modelPP_EST (edkerk/pcSecYeastSpecies): Reactions with no subsystem (part 57 of 129)
Organism: Komagataella phaffii GS115
18090 reactions and 849 genes.

reaction | equation | compartment | EC | gene rule | PMID
r_PAS_chr4_0464_subunit_degradation | 1076 H2O + 1076 ATP + PAS_chr4_0464_subunit → 1076 H+ + 1076 Phosphate + 41 L-Glutamine + 86 L-Glutamate + 1076 ADP + 22 L-Methionine + 47 L-Serine + 52 L-Alanine + 67 L-Aspartate + 36 Glycine + 39 L-Asparagine + 44 L-Arginine + 10 L-Tryptophan + 26 L-Phenylalanine + 106 L-Lysine + 12 L-Tyrosine + 37 L-Threonine + 8 L-Cysteine + 71 L-Leucine + 12 L-Histidine + 52 L-Valine + 24 L-Proline + 37 L-Isoleucine | cytoplasm | - | - | -
r_PAS_chr4_0512_subunit_degradation | 1066 H2O + 1066 ATP + PAS_chr4_0512_subunit → 1066 H+ + 1066 Phosphate + 43 L-Glutamine + 86 L-Glutamate + 1066 ADP + 16 L-Methionine + 60 L-Serine + 31 L-Alanine + 56 L-Aspartate + 38 Glycine + 37 L-Asparagine + 49 L-Arginine + 2 L-Tryptophan + 28 L-Phenylalanine + 84 L-Lysine + 25 L-Tyrosine + 52 L-Threonine + 2 L-Cysteine + 79 L-Leucine + 17 L-Histidine + 49 L-Valine + 27 L-Proline + 40 L-Isoleucine | cytoplasm | - | - | -
r_PAS_chr4_0547_subunit_degradation | 232 H2O + 232 ATP + PAS_chr4_0547_subunit → 232 H+ + 232 Phosphate + 8 L-Glutamine + 23 L-Glutamate + 232 ADP + 3 L-Methionine + 25 L-Serine + 7 L-Alanine + 15 L-Aspartate + 8 Glycine + 13 L-Asparagine + 9 L-Arginine + 4 L-Phenylalanine + 18 L-Lysine + 4 L-Tyrosine + 7 L-Threonine + 21 L-Leucine + 2 L-Histidine + 6 L-Valine + 2 L-Proline + 5 L-Isoleucine | cytoplasm | - | - | -
r_PAS_chr4_0661_subunit_degradation | 388 H2O + 388 ATP + PAS_chr4_0661_subunit → 388 H+ + 388 Phosphate + 13 L-Glutamine + 34 L-Glutamate + 388 ADP + 6 L-Methionine + 16 L-Serine + 17 L-Alanine + 32 L-Aspartate + 13 Glycine + 14 L-Asparagine + 22 L-Arginine + 5 L-Tryptophan + 3 L-Phenylalanine + 30 L-Lysine + 10 L-Tyrosine + 10 L-Threonine + 5 L-Cysteine + 23 L-Leucine + 4 L-Histidine + 24 L-Valine + 4 L-Proline + 15 L-Isoleucine | cytoplasm | - | - | -
r_PAS_chr4_0667_subunit_degradation | 1123 H2O + 1123 ATP + PAS_chr4_0667_subunit → 1123 H+ + 1123 Phosphate + 33 L-Glutamine + 117 L-Glutamate + 1123 ADP + 20 L-Methionine + 69 L-Serine + 56 L-Alanine + 84 L-Aspartate + 36 Glycine + 38 L-Asparagine + 56 L-Arginine + 7 L-Tryptophan + 18 L-Phenylalanine + 98 L-Lysine + 14 L-Tyrosine + 44 L-Threonine + 61 L-Leucine + 13 L-Histidine + 44 L-Valine + 25 L-Proline + 32 L-Isoleucine | cytoplasm | - | - | -
r_PAS_chr4_0701_subunit_degradation | 607 H2O + 607 ATP + PAS_chr4_0701_subunit → 607 H+ + 607 Phosphate + 22 L-Glutamine + 46 L-Glutamate + 607 ADP + 8 L-Methionine + 25 L-Serine + 33 L-Alanine + 35 L-Aspartate + 20 Glycine + 15 L-Asparagine + 25 L-Arginine + 5 L-Tryptophan + 29 L-Phenylalanine + 38 L-Lysine + 16 L-Tyrosine + 27 L-Threonine + 2 L-Cysteine + 39 L-Leucine + 11 L-Histidine + 28 L-Valine + 22 L-Proline + 22 L-Isoleucine | cytoplasm | - | - | -
r_PAS_chr4_0716_subunit_degradation | 757 H2O + 757 ATP + PAS_chr4_0716_subunit → 757 H+ + 757 Phosphate + 26 L-Glutamine + 62 L-Glutamate + 757 ADP + 8 L-Methionine + 38 L-Serine + 35 L-Alanine + 41 L-Aspartate + 28 Glycine + 26 L-Asparagine + 27 L-Arginine + 4 L-Tryptophan + 24 L-Phenylalanine + 67 L-Lysine + 21 L-Tyrosine + 28 L-Threonine + 3 L-Cysteine + 56 L-Leucine + 4 L-Histidine + 35 L-Valine + 24 L-Proline + 27 L-Isoleucine | cytoplasm | - | - | -
r_PAS_chr4_0717_subunit_degradation | 1053 H2O + 1053 ATP + PAS_chr4_0717_subunit → 1053 H+ + 1053 Phosphate + 38 L-Glutamine + 74 L-Glutamate + 1053 ADP + 14 L-Methionine + 66 L-Serine + 62 L-Alanine + 65 L-Aspartate + 43 Glycine + 29 L-Asparagine + 42 L-Arginine + 3 L-Tryptophan + 40 L-Phenylalanine + 78 L-Lysine + 18 L-Tyrosine + 53 L-Threonine + 65 L-Leucine + 14 L-Histidine + 44 L-Valine + 31 L-Proline + 32 L-Isoleucine | cytoplasm | - | - | -
r_PAS_chr4_0728_subunit_degradation | 985 H2O + 985 ATP + PAS_chr4_0728_subunit → 985 H+ + 985 Phosphate + 38 L-Glutamine + 66 L-Glutamate + 985 ADP + 13 L-Methionine + 49 L-Serine + 48 L-Alanine + 51 L-Aspartate + 49 Glycine + 21 L-Asparagine + 46 L-Arginine + 5 L-Tryptophan + 23 L-Phenylalanine + 74 L-Lysine + 13 L-Tyrosine + 39 L-Threonine + 2 L-Cysteine + 79 L-Leucine + 18 L-Histidine + 53 L-Valine + 34 L-Proline + 38 L-Isoleucine | cytoplasm | - | - | -
r_PAS_chr4_0742_subunit_degradation | 838 H2O + 838 ATP + PAS_chr4_0742_subunit → 838 H+ + 838 Phosphate + 23 L-Glutamine + 61 L-Glutamate + 838 ADP + 14 L-Methionine + 49 L-Serine + 40 L-Alanine + 36 L-Aspartate + 23 Glycine + 31 L-Asparagine + 36 L-Arginine + 6 L-Tryptophan + 30 L-Phenylalanine + 60 L-Lysine + 16 L-Tyrosine + 21 L-Threonine + 6 L-Cysteine + 80 L-Leucine + 14 L-Histidine + 39 L-Valine + 16 L-Proline + 45 L-Isoleucine | cytoplasm | - | - | -
r_PAS_chr4_0750_subunit_degradation | 248 H2O + 248 ATP + PAS_chr4_0750_subunit → 248 H+ + 248 Phosphate + 14 L-Glutamine + 25 L-Glutamate + 248 ADP + 3 L-Methionine + 10 L-Serine + 6 L-Alanine + 16 L-Aspartate + 6 Glycine + 10 L-Asparagine + 12 L-Arginine + L-Tryptophan + 6 L-Phenylalanine + 29 L-Lysine + 7 L-Threonine + L-Cysteine + 18 L-Leucine + 2 L-Histidine + 11 L-Valine + 9 L-Proline + 6 L-Isoleucine | cytoplasm | - | - | -
r_PAS_chr4_0761_subunit_degradation | 2327 H2O + 2327 ATP + PAS_chr4_0761_subunit → 2327 H+ + 2327 Phosphate + 85 L-Glutamine + 95 L-Glutamate + 2327 ADP + 16 L-Methionine + 202 L-Serine + 72 L-Alanine + 104 L-Aspartate + 51 Glycine + 110 L-Asparagine + 59 L-Arginine + 11 L-Tryptophan + 96 L-Phenylalanine + 116 L-Lysine + 60 L-Tyrosine + 99 L-Threonine + 16 L-Cysteine + 263 L-Leucine + 29 L-Histidine + 124 L-Valine + 46 L-Proline + 137 L-Isoleucine | cytoplasm | - | - | -
r_PAS_chr4_0803_subunit_degradation | 380 H2O + 380 ATP + PAS_chr4_0803_subunit → 380 H+ + 380 Phosphate + 11 L-Glutamine + 28 L-Glutamate + 380 ADP + 8 L-Methionine + 13 L-Serine + 9 L-Alanine + 14 L-Aspartate + 13 Glycine + 18 L-Asparagine + 28 L-Arginine + L-Tryptophan + 21 L-Phenylalanine + 29 L-Lysine + 7 L-Tyrosine + 18 L-Threonine + L-Cysteine + 21 L-Leucine + 8 L-Histidine + 17 L-Valine + 15 L-Proline + 14 L-Isoleucine | cytoplasm | - | - | -
r_PAS_chr4_0831_subunit_degradation | 1545 H2O + 1545 ATP + PAS_chr4_0831_subunit → 1545 H+ + 1545 Phosphate + 50 L-Glutamine + 68 L-Glutamate + 1545 ADP + 16 L-Methionine + 115 L-Serine + 55 L-Alanine + 66 L-Aspartate + 50 Glycine + 58 L-Asparagine + 44 L-Arginine + 12 L-Tryptophan + 71 L-Phenylalanine + 90 L-Lysine + 38 L-Tyrosine + 77 L-Threonine + 9 L-Cysteine + 127 L-Leucine + 31 L-Histidine + 73 L-Valine + 58 L-Proline + 82 L-Isoleucine | cytoplasm | - | - | -
r_PAS_chr4_0872_subunit_degradation | 208 H2O + 208 ATP + PAS_chr4_0872_subunit → 208 H+ + 208 Phosphate + 10 L-Glutamine + 15 L-Glutamate + 208 ADP + 5 L-Methionine + 12 L-Serine + 6 L-Alanine + 11 L-Aspartate + 5 Glycine + 6 L-Asparagine + 21 L-Arginine + L-Tryptophan + 2 L-Phenylalanine + 22 L-Lysine + 2 L-Tyrosine + 6 L-Threonine + 12 L-Leucine + 6 L-Histidine + 5 L-Valine + 4 L-Proline + 10 L-Isoleucine | cytoplasm | - | - | -
r_PAS_chr4_0901_subunit_degradation | 366 H2O + 366 ATP + PAS_chr4_0901_subunit → 366 H+ + 366 Phosphate + 6 L-Glutamine + 28 L-Glutamate + 366 ADP + 8 L-Methionine + 26 L-Serine + 15 L-Alanine + 22 L-Aspartate + 14 Glycine + 11 L-Asparagine + 22 L-Arginine + 14 L-Phenylalanine + 31 L-Lysine + 4 L-Tyrosine + 16 L-Threonine + L-Cysteine + 24 L-Leucine + 4 L-Histidine + 13 L-Valine + 8 L-Proline + 16 L-Isoleucine | cytoplasm | - | - | -
r_PAS_chr4_0930_subunit_degradation | 964 H2O + 964 ATP + PAS_chr4_0930_subunit → 964 H+ + 964 Phosphate + 34 L-Glutamine + 68 L-Glutamate + 964 ADP + 8 L-Methionine + 60 L-Serine + 31 L-Alanine + 60 L-Aspartate + 23 Glycine + 38 L-Asparagine + 32 L-Arginine + 5 L-Tryptophan + 36 L-Phenylalanine + 72 L-Lysine + 19 L-Tyrosine + 39 L-Threonine + 4 L-Cysteine + 73 L-Leucine + 15 L-Histidine + 47 L-Valine + 33 L-Proline + 46 L-Isoleucine | cytoplasm | - | - | -
r_PAS_chr4_0952_subunit_degradation | 305 H2O + 305 ATP + PAS_chr4_0952_subunit → 305 H+ + 305 Phosphate + 9 L-Glutamine + 23 L-Glutamate + 305 ADP + 4 L-Methionine + 20 L-Serine + 18 L-Alanine + 6 L-Aspartate + 11 Glycine + 18 L-Asparagine + 14 L-Arginine + 2 L-Tryptophan + 10 L-Phenylalanine + 31 L-Lysine + 5 L-Tyrosine + 12 L-Threonine + 19 L-Leucine + 6 L-Histidine + 9 L-Valine + 10 L-Proline + 9 L-Isoleucine | cytoplasm | - | - | -
r_PAS_chr4_0966_subunit_degradation | 781 H2O + 781 ATP + PAS_chr4_0966_subunit → 781 H+ + 781 Phosphate + 23 L-Glutamine + 54 L-Glutamate + 781 ADP + 9 L-Methionine + 42 L-Serine + 39 L-Alanine + 28 L-Aspartate + 25 Glycine + 39 L-Asparagine + 34 L-Arginine + L-Tryptophan + 25 L-Phenylalanine + 56 L-Lysine + 17 L-Tyrosine + 30 L-Threonine + 7 L-Cysteine + 68 L-Leucine + 12 L-Histidine + 39 L-Valine + 22 L-Proline + 32 L-Isoleucine | cytoplasm | - | - | -
dummyER_DSB_sec_BIP_NEFS_complex: dummyER_DSB_PDI_BIP_NEFS_complex Formation of folding complex with Kar2ATP and disulfide bond formation | dummyER → dummyER_Kar2ATPcplx | endoplasmic reticulum | - | - | -
dummyER_degradation_misfolding_c | dummyER_misfolding → dummyER_subunit | cytoplasm | - | - | -
dummyER_GLNG_Golgi_N_linked_glycosylation_I_sec_Och1p_complex: dummyER DSB GPI G6 OG M1 M8 GLNG Golgi N linked glycosylation I sec Och1p complex | 0.128486 GDP-D-mannose + dummyER_DSB_GPI_G6_OG_M1_M8 → 0.128486 GDP + dummyER_DSB_GPI_G6_OG_M1_M8_GNG_G1 | Golgi | - | - | -
dummyER_GLNG_Golgi_N_linked_glycosylation_II_sec_MPOLI_complex: dummyER DSB GPI G6 OG M1 M8 GLNG Golgi N linked glycosylation II sec MPOLI complex | 0.231275 GDP-D-mannose + dummyER_DSB_GPI_G6_OG_M1_M8_GNG_G1 → 0.231275 GDP + dummyER_DSB_GPI_G6_OG_M1_M8_GNG_G2 | Golgi | - | - | -
dummyER_GLNG_Golgi_N_linked_glycosylation_III_sec_MPoLII_complex: dummyER DSB GPI G6 OG M1 M8 GLNG Golgi N linked glycosylation III sec MPoLII complex | 0.770918 GDP-D-mannose + dummyER_DSB_GPI_G6_OG_M1_M8_GNG_G2 → 0.770918 GDP + dummyER_DSB_GPI_G6_OG_M1_M8_GNG_G3 | Golgi | - | - | -
dummyER_GLNG_Golgi_N_linked_glycosylation_II_sec_Mnn2pA_complex: dummyER DSB GPI G6 OG M1 M8 GLNG Golgi N linked glycosylation II sec Mnn2pA complex | 0.0256973 GDP-D-mannose + dummyER_DSB_GPI_G6_OG_M1_M8_GNG_G3 → 0.0256973 GDP + dummyER_DSB_GPI_G6_OG_M1_M8_GNG_G4 | Golgi | - | - | -
dummyER_GLOG_Golgi_O_linked_manosylation_I_sec_KTR_complex: dummyER DSB GPI G6 OG M1 M8 GNG G4 GLOG Golgi O linked manosylation I sec KTR complex | 0.108975 GDP-D-mannose + dummyER_DSB_GPI_G6_OG_M1_M8_GNG_G4 → 0.108975 GDP + dummyER_DSB_GPI_G6_OG_M1_M8_GNG_G4_GOG_G1 | Golgi | - | - | -
dummyER_Mature: dummyER_DSB_GPI_G6_OG_M1_M8_GNG_G4_GOG_G1 Mature | dummyER_DSB_GPI_G6_OG_M1_M8_GNG_G4_GOG_G1 → dummyER_DSB_GPI_G6_OG_M1_M8_GNG_G4_GOG_G1_mature | Golgi | - | - | -
dummyER_GLNG_Golgi_N_linked_glycosylation_II_sec_Mnn2pB_complex: dummyER DSB GPI G6 OG M1 M8 GLNG Golgi N linked glycosylation II sec Mnn2pB complex | 0.0256973 GDP-D-mannose + dummyER_DSB_GPI_G6_OG_M1_M8_GNG_G3 → 0.0256973 GDP + dummyER_DSB_GPI_G6_OG_M1_M8_GNG_G4 | Golgi | - | - | -
dummyER_GLNG_Golgi_N_linked_glycosylation_II_sec_Mnn2pC_complex: dummyER DSB GPI G6 OG M1 M8 GLNG Golgi N linked glycosylation II sec Mnn2pC complex | 0.0256973 GDP-D-mannose + dummyER_DSB_GPI_G6_OG_M1_M8_GNG_G3 → 0.0256973 GDP + dummyER_DSB_GPI_G6_OG_M1_M8_GNG_G4 | Golgi | - | - | -
PAS_chr1_EST_degradation_misfolding_c | PAS_chr1_EST_misfolding → PAS_chr1_EST_subunit | cytoplasm | - | - | -
r_PAS_chr1_EST_subunit_degradation | 276 H2O + 276 ATP + PAS_chr1_EST_subunit → 276 H+ + 276 Phosphate + 4 L-Glutamine + 15 L-Glutamate + 276 ADP + 3 L-Methionine + 5 L-Serine + 26 L-Alanine + 11 L-Aspartate + 13 Glycine + 4 L-Asparagine + 19 L-Arginine + 4 L-Tryptophan + 6 L-Phenylalanine + 10 L-Lysine + 7 L-Tyrosine + 4 L-Threonine + 36 L-Leucine + 5 L-Histidine + 16 L-Valine + 24 L-Proline + 2 L-Isoleucine | cytoplasm | - | - | -
PAS_chr1_EST_GLNG_Golgi_N_linked_glycosylation_I_sec_Och1p_complex: PAS chr1 EST M8 GLNG Golgi N linked glycosylation I sec Och1p complex | 2 GDP-D-mannose + PAS_chr1_EST_M8 → 2 GDP + PAS_chr1_EST_M8_GNG_G1 | Golgi | - | - | -
PAS_chr1_EST_GLNG_Golgi_N_linked_glycosylation_II_sec_MPOLI_complex: PAS chr1 EST M8 GLNG Golgi N linked glycosylation II sec MPOLI complex | 3.6 GDP-D-mannose + PAS_chr1_EST_M8_GNG_G1 → 3.6 GDP + PAS_chr1_EST_M8_GNG_G2 | Golgi | - | - | -
PAS_chr1_EST_GLNG_Golgi_N_linked_glycosylation_III_sec_MPoLII_complex: PAS chr1 EST M8 GLNG Golgi N linked glycosylation III sec MPoLII complex | 12 GDP-D-mannose + PAS_chr1_EST_M8_GNG_G2 → 12 GDP + PAS_chr1_EST_M8_GNG_G3 | Golgi | - | - | -
PAS_chr1_EST_GLNG_Golgi_N_linked_glycosylation_II_sec_Mnn2pA_complex: PAS chr1 EST M8 GLNG Golgi N linked glycosylation II sec Mnn2pA complex | 0.4 GDP-D-mannose + PAS_chr1_EST_M8_GNG_G3 → 0.4 GDP + PAS_chr1_EST_M8_GNG_G4 | Golgi | - | - | -
PAS_chr1_EST_Mature: PAS_chr1_EST_M8_GNG_G4 Mature | PAS_chr1_EST_M8_GNG_G4 → PAS_chr1_EST_M8_GNG_G4_mature | Golgi | - | - | -
PAS_chr1_EST_GLNG_Golgi_N_linked_glycosylation_II_sec_Mnn2pB_complex: PAS chr1 EST M8 GLNG Golgi N linked glycosylation II sec Mnn2pB complex | 0.4 GDP-D-mannose + PAS_chr1_EST_M8_GNG_G3 → 0.4 GDP + PAS_chr1_EST_M8_GNG_G4 | Golgi | - | - | -
PAS_chr1_EST_GLNG_Golgi_N_linked_glycosylation_II_sec_Mnn2pC_complex: PAS chr1 EST M8 GLNG Golgi N linked glycosylation II sec Mnn2pC complex | 0.4 GDP-D-mannose + PAS_chr1_EST_M8_GNG_G3 → 0.4 GDP + PAS_chr1_EST_M8_GNG_G4 | Golgi | - | - | -
r_PAS_chr1_EST_SP_degradation | 22 H2O + 22 ATP + PAS_chr1_EST_sp → 22 H+ + 22 Phosphate + 22 ADP + L-Methionine + L-Serine + Glycine + L-Phenylalanine + 2 L-Threonine + 6 L-Leucine + 3 L-Histidine + L-Valine + L-Proline | cytoplasm | - | - | -
PAPSH: 3'-phosphoadenylyl-sulfate sulfohydrolase; | H2O + 3'-Phosphoadenylyl sulfate → 2 H+ + Adenosine 3',5'-bisphosphate + Sulfate | cytoplasm | - | - | -
SLFAT_no_1_fwd: sulfate adenylyltransferase (ADP) | H+ + ADP + Sulfate → Phosphate + Adenosine 5'-phosphosulfate | cytoplasm | - | PAS_chr1-1_0323 | -
SLFAT_no_1_rvs: sulfate adenylyltransferase (ADP) | Phosphate + Adenosine 5'-phosphosulfate → H+ + ADP + Sulfate | cytoplasm | - | PAS_chr1-1_0323 | -
SADT_no_1_fwd: sulfate adenylyltransferase | H+ + ATP + Sulfate → Diphosphate + Adenosine 5'-phosphosulfate | cytoplasm | - | PAS_chr1-4_0253 | -
ADSK_no_1_fwd: adenylyl-sulfate kinase | ATP + Adenosine 5'-phosphosulfate → H+ + ADP + 3'-Phosphoadenylyl sulfate | cytoplasm | - | PAS_chr3_0667 | -
BPNT2_no_1_fwd: 3',5'-bisphosphate nucleotidase (paps) | H2O + 3'-Phosphoadenylyl sulfate → Phosphate + Adenosine 5'-phosphosulfate | cytoplasm | - | PAS_chr2-1_0547 | -
PGPPAm_PP: phosphatidylglycerol phosphate phosphatase A, yeast-specific, mitochondrial | H2O + Phosphatidylglycerophosphate, yeast-specific → Phosphate + Phosphatidylglycerol, yeast-specific | mitochondrion | - | - | -
CLPNSm_PP_no_1_fwd: cardiolipin synthase, yeast-specific, mitochondrial | CDP-diacylglycerol + Phosphatidylglycerol, yeast-specific → H+ + CMP + Cardiolipin, yeast-specific | mitochondrion | - | PAS_chr3_0570 | -
CLPNAH_no_1_fwd: cardiolipin acylhydrolase | H2O + Cardiolipin, yeast-specific → H+ + Monolysocardiolipin + Average fatty acid | mitochondrion | - | PAS_chr2-1_0786 | -
MLCLPNAT_no_1_fwd: monolysocardiolipin acyltransferase | Average acyl-CoA + Monolysocardiolipin → CoA + Cardiolipin, yeast-specific | mitochondrion | - | PAS_chr3_0845 | -
CLPNAH_no_2_fwd: cardiolipin acylhydrolase | H2O + Cardiolipin, yeast-specific → H+ + Monolysocardiolipin + Average fatty acid | mitochondrion | - | PAS_chr2-1_0242 | -
acylation of GPI inositol at 2 position, GPI-anchor assembly, step 3 | Palmitoyl-CoA + 6-(alpha-D-glucosaminyl)-1-phosphatidyl-1D-myo-inositol → CoA + 6-(alpha-D-glucosaminyl)-O-acyl-1-phosphatidyl-1D-myo-inositol | endoplasmic reticulum | - | - | -
NDPK10_no_1_fwd: nucleoside-diphosphate kinase (ATP:dIDP) | ATP + dIDP → ADP + dITP | cytoplasm | - | PAS_chr2-2_0059 | -
NDPK10_no_1_rvs: nucleoside-diphosphate kinase (ATP:dIDP) | ADP + dITP → ATP + dIDP | cytoplasm | - | PAS_chr2-2_0059 | -
NTP10_no_1_fwd: nucleoside-triphosphatase (ITP) | H2O + ITP → H+ + Phosphate + IDP | cytoplasm | - | PAS_chr1-1_0063 | -
NDP10_no_1_fwd: nucleoside-diphosphatase (IDP) | H2O + IDP → H+ + Phosphate + IMP | cytoplasm | - | PAS_chr1-1_0063 | -
ADK4_no_1_rvs: adentylate kinase (ITP) | ADP + IDP → AMP + ITP | cytoplasm | - | PAS_chr3_0257 | -
ADK4_no_1_fwd: adentylate kinase (ITP) | AMP + ITP → ADP + IDP | cytoplasm | - | PAS_chr3_0257 | -
NDPK9_no_1_fwd: nucleoside-diphosphate kinase (ATP:IDP) | ATP + IDP → ADP + ITP | cytoplasm | - | PAS_chr2-2_0059 | -
NDPK9_no_1_rvs: nucleoside-diphosphate kinase (ATP:IDP) | ADP + ITP → ATP + IDP | cytoplasm | - | PAS_chr2-2_0059 | -
FACOAL180p_no_1_fwd: fatty-acid--CoA ligase (octadecanoate) | CoA + ATP + octadecanoate → Diphosphate + AMP + Stearoyl-CoA | peroxisome | - | PAS_chr4_0352 | -
PTE8x_no_1_fwd: peroxisomal acyl-CoA thioesterase | H2O + Stearoyl-CoA → CoA + H+ + octadecanoate | peroxisome | - | PAS_chr2-1_0545 | -
FACOAL180p_no_2_fwd: fatty-acid--CoA ligase (octadecanoate) | CoA + ATP + octadecanoate → Diphosphate + AMP + Stearoyl-CoA | peroxisome | - | PAS_chr2-1_0545 | -
ACOAO8p_no_1_fwd: acyl-CoA oxidase (octadecanoyl-CoA), peroxisomal | Oxygen + Stearoyl-CoA → H2O2 + trans-Octadec-2-enoyl-CoA | peroxisome | - | PAS_chr1-4_0538 | -
ECOAH8p_no_1_rvs: 3-hydroxyacyl-CoA dehydratase (3-hydroxyoctadecanoyl-CoA), peroxisomal | H2O + trans-Octadec-2-enoyl-CoA → (S)-3-Hydroxyoctadecanoyl-CoA | peroxisome | - | PAS_chr2-1_0776 | -
ECOAH8p_no_1_fwd: 3-hydroxyacyl-CoA dehydratase (3-hydroxyoctadecanoyl-CoA), peroxisomal | (S)-3-Hydroxyoctadecanoyl-CoA → H2O + trans-Octadec-2-enoyl-CoA | peroxisome | - | PAS_chr2-1_0776 | -
ECOAH8p_no_2_rvs: 3-hydroxyacyl-CoA dehydratase (3-hydroxyoctadecanoyl-CoA), peroxisomal | H2O + trans-Octadec-2-enoyl-CoA → (S)-3-Hydroxyoctadecanoyl-CoA | peroxisome | - | PAS_chr4_0338 | -
ECOAH8p_no_2_fwd: 3-hydroxyacyl-CoA dehydratase (3-hydroxyoctadecanoyl-CoA), peroxisomal | (S)-3-Hydroxyoctadecanoyl-CoA → H2O + trans-Octadec-2-enoyl-CoA | peroxisome | - | PAS_chr4_0338 | -
HACD8p_no_1_rvs: 3-hydroxyacyl-CoA dehydrogenase (3-oxooctadecanoyl-CoA), peroxisomal | NAD+ + (S)-3-Hydroxyoctadecanoyl-CoA → H+ + NADH + 3-Oxooctadecanoyl-CoA | peroxisome | - | PAS_chr4_0368 | -
ACACT8p_no_1_fwd: acetyl-CoA acyltransferase (hexadecanoyl-CoA), peroxisomal | CoA + 3-Oxooctadecanoyl-CoA → Acetyl-CoA + Palmitoyl-CoA | peroxisome | - | PAS_chr2-2_0267 | -
PTE2x_no_1_fwd: peroxisomal acyl-CoA thioesterase | H2O + Palmitoyl-CoA → CoA + H+ + Hexadecanoate | peroxisome | - | PAS_chr2-1_0545 | -
FACOAL160p_no_1_fwd: fatty-acid--CoA ligase (hexadecanoate), peroxisomal | CoA + ATP + Hexadecanoate → Diphosphate + AMP + Palmitoyl-CoA | peroxisome | - | PAS_chr4_0352 | -
ACOAO7p_no_1_fwd: acyl-CoA oxidase (hexadecanoyl-CoA), peroxisomal | Oxygen + Palmitoyl-CoA → H2O2 + trans-Hexadec-2-enoyl-CoA | peroxisome | - | PAS_chr1-4_0538 | -
ECOAH7p_no_1_rvs: 3-hydroxyacyl-CoA dehydratase (3-hydroxyhexadecanoyl-CoA), peroxisomal | H2O + trans-Hexadec-2-enoyl-CoA → (S)-3-Hydroxyhexadecanoyl-CoA | peroxisome | - | PAS_chr2-1_0776 | -
ECOAH7p_no_1_fwd: 3-hydroxyacyl-CoA dehydratase (3-hydroxyhexadecanoyl-CoA), peroxisomal | (S)-3-Hydroxyhexadecanoyl-CoA → H2O + trans-Hexadec-2-enoyl-CoA | peroxisome | - | PAS_chr2-1_0776 | -
ECOAH7p_no_2_rvs: 3-hydroxyacyl-CoA dehydratase (3-hydroxyhexadecanoyl-CoA), peroxisomal | H2O + trans-Hexadec-2-enoyl-CoA → (S)-3-Hydroxyhexadecanoyl-CoA | peroxisome | - | PAS_chr4_0338 | -
ECOAH7p_no_2_fwd: 3-hydroxyacyl-CoA dehydratase (3-hydroxyhexadecanoyl-CoA), peroxisomal | (S)-3-Hydroxyhexadecanoyl-CoA → H2O + trans-Hexadec-2-enoyl-CoA | peroxisome | - | PAS_chr4_0338 | -
HACD7p_no_1_rvs: 3-hydroxyacyl-CoA dehydrogenase (3-oxohexadecanoyl-CoA), peroxisomal | NAD+ + (S)-3-Hydroxyhexadecanoyl-CoA → H+ + NADH + 3-Oxohexadecanoyl-CoA | peroxisome | - | PAS_chr4_0368 | -
ACACT7p_no_1_fwd: acetyl-CoA acyltransferase (tetradecanoyl-CoA), peroxisomal | CoA + 3-Oxohexadecanoyl-CoA → Acetyl-CoA + Tetradecanoyl-CoA | peroxisome | - | PAS_chr2-2_0267 | -
PTE7x_no_1_fwd: peroxisomal acyl-CoA thioesterase | H2O + Tetradecanoyl-CoA → CoA + H+ + tetradecanoate | peroxisome | - | PAS_chr2-1_0545 | -
FACOAL140p_no_1_fwd: fatty-acid--CoA ligase (tetradecanoate), peroxisomal | CoA + ATP + tetradecanoate → Diphosphate + AMP + Tetradecanoyl-CoA | peroxisome | - | PAS_chr4_0352 | -
ACOAO6p_no_1_fwd: acyl-CpA oxidase (tetradecanoyl-CoA), peroxisomal | Oxygen + Tetradecanoyl-CoA → H2O2 + trans-Tetradec-2-enoyl-CoA | peroxisome | - | PAS_chr1-4_0538 | -
ECOAH6p_no_1_rvs: 3-hydroxyacyl-CoA dehydratase (3-hydroxytetradecanoyl-CoA), peroxisomal | H2O + trans-Tetradec-2-enoyl-CoA → (S)-3-Hydroxytetradecanoyl-CoA | peroxisome | - | PAS_chr2-1_0776 | -
ECOAH6p_no_1_fwd: 3-hydroxyacyl-CoA dehydratase (3-hydroxytetradecanoyl-CoA), peroxisomal | (S)-3-Hydroxytetradecanoyl-CoA → H2O + trans-Tetradec-2-enoyl-CoA | peroxisome | - | PAS_chr2-1_0776 | -
ECOAH6p_no_2_rvs: 3-hydroxyacyl-CoA dehydratase (3-hydroxytetradecanoyl-CoA), peroxisomal | H2O + trans-Tetradec-2-enoyl-CoA → (S)-3-Hydroxytetradecanoyl-CoA | peroxisome | - | PAS_chr4_0338 | -
ECOAH6p_no_2_fwd: 3-hydroxyacyl-CoA dehydratase (3-hydroxytetradecanoyl-CoA), peroxisomal | (S)-3-Hydroxytetradecanoyl-CoA → H2O + trans-Tetradec-2-enoyl-CoA | peroxisome | - | PAS_chr4_0338 | -
HACD6p_no_1_rvs: 3-Hydroxyacyl-CoA dehydrogenase (3-oxotetradecanoyl-CoA), peroxisomal | NAD+ + (S)-3-Hydroxytetradecanoyl-CoA → H+ + NADH + 3-Oxotetradecanoyl-CoA | peroxisome | - | PAS_chr4_0368 | -
ACACT6p_no_1_fwd: acetyl-CoA C-acetyltransferase (dodecanoyl), peroxisomal | CoA + 3-Oxotetradecanoyl-CoA → Acetyl-CoA + Dodecanoyl-CoA | peroxisome | - | PAS_chr2-2_0267 | -
PTE11x_no_1_fwd: peroxisomal acyl-CoA thioesterase | H2O + Dodecanoyl-CoA → CoA + H+ + Dodecanoate | peroxisome | - | PAS_chr2-1_0545 | -
FACOAL120p_no_1_fwd: fatty-acid--CoA ligase (dodecanoate), peroxisomal | CoA + ATP + Dodecanoate → Diphosphate + AMP + Dodecanoyl-CoA | peroxisome | - | PAS_chr4_0352 | -
ACOAO5p_no_1_fwd: acyl-CoA oxidase (dodecanoyl-CoA), peroxisomal | Oxygen + Dodecanoyl-CoA → H2O2 + trans-Dodec-2-enoyl-CoA | peroxisome | - | PAS_chr1-4_0538 | -
ECOAH5p_no_1_rvs: 3-hydroxyacyl-CoA dehydratase (3-hydroxydodecanoyl-CoA), peroxisomal | H2O + trans-Dodec-2-enoyl-CoA → (S)-3-Hydroxydodecanoyl-CoA | peroxisome | - | PAS_chr2-1_0776 | -
ECOAH5p_no_1_fwd: 3-hydroxyacyl-CoA dehydratase (3-hydroxydodecanoyl-CoA), peroxisomal | (S)-3-Hydroxydodecanoyl-CoA → H2O + trans-Dodec-2-enoyl-CoA | peroxisome | - | PAS_chr2-1_0776 | -
ECOAH5p_no_2_rvs: 3-hydroxyacyl-CoA dehydratase (3-hydroxydodecanoyl-CoA), peroxisomal | H2O + trans-Dodec-2-enoyl-CoA → (S)-3-Hydroxydodecanoyl-CoA | peroxisome | - | PAS_chr4_0338 | -
ECOAH5p_no_2_fwd: 3-hydroxyacyl-CoA dehydratase (3-hydroxydodecanoyl-CoA), peroxisomal | (S)-3-Hydroxydodecanoyl-CoA → H2O + trans-Dodec-2-enoyl-CoA | peroxisome | - | PAS_chr4_0338 | -
HACD5p_no_1_rvs: 3-hydroxyacyl-CoA dehydrogenase (3-oxodecanoyl-CoA), peroxisomal | NAD+ + (S)-3-Hydroxydodecanoyl-CoA → H+ + NADH + 3-Oxododecanoyl-CoA | peroxisome | - | PAS_chr4_0368 | -
ACACT5p_no_1_fwd: acetyl-CoA C-acyltransferase (decanoyl-CoA), peroxisomal | CoA + 3-Oxododecanoyl-CoA → Acetyl-CoA + Decanoyl-CoA | peroxisome | - | PAS_chr2-2_0267 | -
PTE10x_no_1_fwd: peroxisomal acyl-CoA thioesterase | H2O + Decanoyl-CoA → CoA + H+ + Decanoate | peroxisome | - | PAS_chr2-1_0545 | -
FACOAL100p_no_1_fwd: fatty-acid--CoA ligase (decanoate), peroxisomal | CoA + ATP + Decanoate → Diphosphate + AMP + Decanoyl-CoA | peroxisome | - | PAS_chr4_0352 | -
ACOAO4p_no_1_fwd: acyl-CoA oxidase (decanoyl-CoA), peroxisomal | Oxygen + Decanoyl-CoA → H2O2 + trans-Dec-2-enoyl-CoA | peroxisome | - | PAS_chr1-4_0538 | -
ECOAH4p_no_1_rvs: 3-hydroxyacyl-CoA dehydratase (3-hydroxydecanoyl-CoA), peroxisomal | H2O + trans-Dec-2-enoyl-CoA → (S)-3-Hydroxydecanoyl-CoA | peroxisome | - | PAS_chr2-1_0776 | -
ECOAH4p_no_1_fwd: 3-hydroxyacyl-CoA dehydratase (3-hydroxydecanoyl-CoA), peroxisomal | (S)-3-Hydroxydecanoyl-CoA → H2O + trans-Dec-2-enoyl-CoA | peroxisome | - | PAS_chr2-1_0776 | -
ECOAH4p_no_2_rvs: 3-hydroxyacyl-CoA dehydratase (3-hydroxydecanoyl-CoA), peroxisomal | H2O + trans-Dec-2-enoyl-CoA → (S)-3-Hydroxydecanoyl-CoA | peroxisome | - | PAS_chr4_0338 | -
ECOAH4p_no_2_fwd: 3-hydroxyacyl-CoA dehydratase (3-hydroxydecanoyl-CoA), peroxisomal | (S)-3-Hydroxydecanoyl-CoA → H2O + trans-Dec-2-enoyl-CoA | peroxisome | - | PAS_chr4_0338 | -
HACD4p_no_1_rvs: 3-hydroxyacyl-CoA dehydrogenase (3-oxodecanoyl-CoA), peroxisomal | NAD+ + (S)-3-Hydroxydecanoyl-CoA → H+ + NADH + 3-Oxodecanoyl-CoA | peroxisome | - | PAS_chr4_0368 | -
ACACT4p_no_1_fwd: acetyl-CoA C-acetyltransferase (octanoyl-CoA), peroxisomal | CoA + 3-Oxodecanoyl-CoA → Acetyl-CoA + Octanoyl-CoA | peroxisome | - | PAS_chr2-2_0267 | -
PTE9x_no_1_fwd: peroxisomal acyl-CoA thioesterase | H2O + Octanoyl-CoA → CoA + H+ + octanoate | peroxisome | - | PAS_chr2-1_0545 | -
FACOAL80p_no_1_fwd: fatty-acid--CoA ligase (octanoate), peroxisomal | CoA + ATP + octanoate → Diphosphate + AMP + Octanoyl-CoA | peroxisome | - | PAS_chr4_0352 | -
ACOAO08p_no_1_fwd: Octanoyl-CoA:oxygen 2-oxidoreductase | Oxygen + Octanoyl-CoA → H2O2 + trans-Oct-2-enoyl-CoA | peroxisome | - | PAS_chr1-4_0538 | -
ECOAH3x_no_1_fwd: 3-hydroxyacyl-CoA dehydratase (3-hydroxyoctanoyl-CoA) | H2O + trans-Oct-2-enoyl-CoA → (S)-Hydroxyoctanoyl-CoA | peroxisome | - | PAS_chr2-1_0776 | -
HACD3x_no_1_fwd: 3-hydroxyacyl-CoA dehydrogenase (3-oxooctanoyl-CoA) | NAD+ + (S)-Hydroxyoctanoyl-CoA → H+ + NADH + 3-Oxooctanoyl-CoA | peroxisome | - | PAS_chr4_0368 | -
ACACT3rx_no_1_fwd: acetyl-CoA C-acyltransferase (hexanoyl-CoA) (r) | CoA + 3-Oxooctanoyl-CoA → Acetyl-CoA + Hexanoyl-CoA | peroxisome | - | PAS_chr2-1_0776 | -
ACOAO06p_no_1_fwd: Hexanoyl-CoA:(acceptor) 2,3-oxidoreductase | Oxygen + Hexanoyl-CoA → H2O2 + trans-Hex-2-enoyl-CoA | peroxisome | - | PAS_chr1-4_0538 | -
ECOAH2p_no_1_fwd: 3-hydroxyacyl-CoA dehydratase (3-hydroxyhexanoyl-CoA) | H2O + trans-Hex-2-enoyl-CoA → (S)-Hydroxyhexanoyl-CoA | peroxisome | - | PAS_chr2-1_0776 | -
HACD2x_no_1_fwd: 3-hydroxyacyl-CoA dehydrogenase (3-oxohexanoyl-CoA) | NAD+ + (S)-Hydroxyhexanoyl-CoA → H+ + NADH + 3-Oxohexanoyl-CoA | peroxisome | - | PAS_chr4_0368 | -
ACACT2rx_no_1_fwd: acetyl-CoA C-acyltransferase (butanoyl-CoA) (r) | CoA + 3-Oxohexanoyl-CoA → Acetyl-CoA + Butanoyl-CoA | peroxisome | - | PAS_chr2-2_0267 | -
ACOAO04p_no_1_fwd: Butanoyl-CoA:oxygen 2-oxidoreductase | Oxygen + Butanoyl-CoA → H2O2 + Crotonoyl-CoA | peroxisome | - | PAS_chr1-4_0538 | -
ECOAH1x_no_1_fwd: 3-hydroxyacyl-CoA dehydratase (3-hydroxybutanoyl-CoA) (perioxisome) | H2O + Crotonoyl-CoA → (S)-3-Hydroxybutanoyl-CoA | peroxisome | - | PAS_chr2-1_0776 | -
HACD1x_no_1_fwd: 3-hydroxyacyl-CoA dehydrogenase (acetoacetyl-CoA) (peroxisome) | NAD+ + (S)-3-Hydroxybutanoyl-CoA → Acetoacetyl-CoA + H+ + NADH | peroxisome | - | PAS_chr4_0368 | -
HACD1x_no_2_fwd: 3-hydroxyacyl-CoA dehydrogenase (acetoacetyl-CoA) (peroxisome) | NAD+ + (S)-3-Hydroxybutanoyl-CoA → Acetoacetyl-CoA + H+ + NADH | peroxisome | - | PAS_chr4_0988 | -
ECOAH1x_no_2_fwd: 3-hydroxyacyl-CoA dehydratase (3-hydroxybutanoyl-CoA) (perioxisome) | H2O + Crotonoyl-CoA → (S)-3-Hydroxybutanoyl-CoA | peroxisome | - | PAS_chr4_0338 | -
HACD2x_no_2_fwd: 3-hydroxyacyl-CoA dehydrogenase (3-oxohexanoyl-CoA) | NAD+ + (S)-Hydroxyhexanoyl-CoA → H+ + NADH + 3-Oxohexanoyl-CoA | peroxisome | - | PAS_chr4_0988 | -
ECOAH2p_no_2_fwd: 3-hydroxyacyl-CoA dehydratase (3-hydroxyhexanoyl-CoA) | H2O + trans-Hex-2-enoyl-CoA → (S)-Hydroxyhexanoyl-CoA | peroxisome | - | PAS_chr4_0338 | -
ACACT3rx_no_2_fwd: acetyl-CoA C-acyltransferase (hexanoyl-CoA) (r) | CoA + 3-Oxooctanoyl-CoA → Acetyl-CoA + Hexanoyl-CoA | peroxisome | - | PAS_chr1-3_0016 | -
HACD3x_no_2_fwd: 3-hydroxyacyl-CoA dehydrogenase (3-oxooctanoyl-CoA) | NAD+ + (S)-Hydroxyoctanoyl-CoA → H+ + NADH + 3-Oxooctanoyl-CoA | peroxisome | - | PAS_chr4_0988 | -
ECOAH3x_no_2_fwd: 3-hydroxyacyl-CoA dehydratase (3-hydroxyoctanoyl-CoA) | H2O + trans-Oct-2-enoyl-CoA → (S)-Hydroxyoctanoyl-CoA | peroxisome | - | PAS_chr4_0338 | -
ACACT4p_no_2_fwd: acetyl-CoA C-acetyltransferase (octanoyl-CoA), peroxisomal | CoA + 3-Oxodecanoyl-CoA → Acetyl-CoA + Octanoyl-CoA | peroxisome | - | PAS_chr2-1_0776 | -
ACACT4p_no_3_fwd: acetyl-CoA C-acetyltransferase (octanoyl-CoA), peroxisomal | CoA + 3-Oxodecanoyl-CoA → Acetyl-CoA + Octanoyl-CoA | peroxisome | - | PAS_chr1-3_0016 | -
HACD4p_no_1_fwd: 3-hydroxyacyl-CoA dehydrogenase (3-oxodecanoyl-CoA), peroxisomal | H+ + NADH + 3-Oxodecanoyl-CoA → NAD+ + (S)-3-Hydroxydecanoyl-CoA | peroxisome | - | PAS_chr4_0368 | -
HACD4p_no_2_rvs: 3-hydroxyacyl-CoA dehydrogenase (3-oxodecanoyl-CoA), peroxisomal | NAD+ + (S)-3-Hydroxydecanoyl-CoA → H+ + NADH + 3-Oxodecanoyl-CoA | peroxisome | - | PAS_chr4_0988 | -
HACD4p_no_2_fwd: 3-hydroxyacyl-CoA dehydrogenase (3-oxodecanoyl-CoA), peroxisomal | H+ + NADH + 3-Oxodecanoyl-CoA → NAD+ + (S)-3-Hydroxydecanoyl-CoA | peroxisome | - | PAS_chr4_0988 | -
HACD4p_no_3_rvs: 3-hydroxyacyl-CoA dehydrogenase (3-oxodecanoyl-CoA), peroxisomal | NAD+ + (S)-3-Hydroxydecanoyl-CoA → H+ + NADH + 3-Oxodecanoyl-CoA | peroxisome | - | PAS_chr2-1_0776 | -
HACD4p_no_3_fwd: 3-hydroxyacyl-CoA dehydrogenase (3-oxodecanoyl-CoA), peroxisomal | H+ + NADH + 3-Oxodecanoyl-CoA → NAD+ + (S)-3-Hydroxydecanoyl-CoA | peroxisome | - | PAS_chr2-1_0776 | -
ACACT5p_no_2_fwd: acetyl-CoA C-acyltransferase (decanoyl-CoA), peroxisomal | CoA + 3-Oxododecanoyl-CoA → Acetyl-CoA + Decanoyl-CoA | peroxisome | - | PAS_chr2-1_0776 | -
ACACT5p_no_3_fwd: acetyl-CoA C-acyltransferase (decanoyl-CoA), peroxisomal | CoA + 3-Oxododecanoyl-CoA → Acetyl-CoA + Decanoyl-CoA | peroxisome | - | PAS_chr1-3_0016 | -
HACD5p_no_1_fwd: 3-hydroxyacyl-CoA dehydrogenase (3-oxodecanoyl-CoA), peroxisomal | H+ + NADH + 3-Oxododecanoyl-CoA → NAD+ + (S)-3-Hydroxydodecanoyl-CoA | peroxisome | - | PAS_chr4_0368 | -
HACD5p_no_2_rvs: 3-hydroxyacyl-CoA dehydrogenase (3-oxodecanoyl-CoA), peroxisomal | NAD+ + (S)-3-Hydroxydodecanoyl-CoA → H+ + NADH + 3-Oxododecanoyl-CoA | peroxisome | - | PAS_chr4_0988 | -
HACD5p_no_2_fwd: 3-hydroxyacyl-CoA dehydrogenase (3-oxodecanoyl-CoA), peroxisomal | H+ + NADH + 3-Oxododecanoyl-CoA → NAD+ + (S)-3-Hydroxydodecanoyl-CoA | peroxisome | - | PAS_chr4_0988 | -
HACD5p_no_3_rvs: 3-hydroxyacyl-CoA dehydrogenase (3-oxodecanoyl-CoA), peroxisomal | NAD+ + (S)-3-Hydroxydodecanoyl-CoA → H+ + NADH + 3-Oxododecanoyl-CoA | peroxisome | - | PAS_chr2-1_0776 | -
HACD5p_no_3_fwd: 3-hydroxyacyl-CoA dehydrogenase (3-oxodecanoyl-CoA), peroxisomal | H+ + NADH + 3-Oxododecanoyl-CoA → NAD+ + (S)-3-Hydroxydodecanoyl-CoA | peroxisome | - | PAS_chr2-1_0776 | -
ACACT6p_no_2_fwd: acetyl-CoA C-acetyltransferase (dodecanoyl), peroxisomal | CoA + 3-Oxotetradecanoyl-CoA → Acetyl-CoA + Dodecanoyl-CoA | peroxisome | - | PAS_chr2-1_0776 | -
ACACT6p_no_3_fwd: acetyl-CoA C-acetyltransferase (dodecanoyl), peroxisomal | CoA + 3-Oxotetradecanoyl-CoA → Acetyl-CoA + Dodecanoyl-CoA | peroxisome | - | PAS_chr1-3_0016 | -
HACD6p_no_1_fwd: 3-Hydroxyacyl-CoA dehydrogenase (3-oxotetradecanoyl-CoA), peroxisomal | H+ + NADH + 3-Oxotetradecanoyl-CoA → NAD+ + (S)-3-Hydroxytetradecanoyl-CoA | peroxisome | - | PAS_chr4_0368 | -
HACD6p_no_2_rvs: 3-Hydroxyacyl-CoA dehydrogenase (3-oxotetradecanoyl-CoA), peroxisomal | NAD+ + (S)-3-Hydroxytetradecanoyl-CoA → H+ + NADH + 3-Oxotetradecanoyl-CoA | peroxisome | - | PAS_chr4_0988 | -
HACD6p_no_2_fwd: 3-Hydroxyacyl-CoA dehydrogenase (3-oxotetradecanoyl-CoA), peroxisomal | H+ + NADH + 3-Oxotetradecanoyl-CoA → NAD+ + (S)-3-Hydroxytetradecanoyl-CoA | peroxisome | - | PAS_chr4_0988 | -
HACD6p_no_3_rvs: 3-Hydroxyacyl-CoA dehydrogenase (3-oxotetradecanoyl-CoA), peroxisomal | NAD+ + (S)-3-Hydroxytetradecanoyl-CoA → H+ + NADH + 3-Oxotetradecanoyl-CoA | peroxisome | - | PAS_chr2-1_0776 | -
HACD6p_no_3_fwd: 3-Hydroxyacyl-CoA dehydrogenase (3-oxotetradecanoyl-CoA), peroxisomal | H+ + NADH + 3-Oxotetradecanoyl-CoA → NAD+ + (S)-3-Hydroxytetradecanoyl-CoA | peroxisome | - | PAS_chr2-1_0776 | -
ACACT7p_no_2_fwd: acetyl-CoA acyltransferase (tetradecanoyl-CoA), peroxisomal | CoA + 3-Oxohexadecanoyl-CoA → Acetyl-CoA + Tetradecanoyl-CoA | peroxisome | - | PAS_chr2-1_0776 | -
ACACT7p_no_3_fwd: acetyl-CoA acyltransferase (tetradecanoyl-CoA), peroxisomal | CoA + 3-Oxohexadecanoyl-CoA → Acetyl-CoA + Tetradecanoyl-CoA | peroxisome | - | PAS_chr1-3_0016 | -
HACD7p_no_1_fwd: 3-hydroxyacyl-CoA dehydrogenase (3-oxohexadecanoyl-CoA), peroxisomal | H+ + NADH + 3-Oxohexadecanoyl-CoA → NAD+ + (S)-3-Hydroxyhexadecanoyl-CoA | peroxisome | - | PAS_chr4_0368 | -
HACD7p_no_2_rvs: 3-hydroxyacyl-CoA dehydrogenase (3-oxohexadecanoyl-CoA), peroxisomal | NAD+ + (S)-3-Hydroxyhexadecanoyl-CoA → H+ + NADH + 3-Oxohexadecanoyl-CoA | peroxisome | - | PAS_chr4_0988 | -
HACD7p_no_2_fwd: 3-hydroxyacyl-CoA dehydrogenase (3-oxohexadecanoyl-CoA), peroxisomal | H+ + NADH + 3-Oxohexadecanoyl-CoA → NAD+ + (S)-3-Hydroxyhexadecanoyl-CoA | peroxisome | - | PAS_chr4_0988 | -
HACD7p_no_3_rvs: 3-hydroxyacyl-CoA dehydrogenase (3-oxohexadecanoyl-CoA), peroxisomal | NAD+ + (S)-3-Hydroxyhexadecanoyl-CoA → H+ + NADH + 3-Oxohexadecanoyl-CoA | peroxisome | - | PAS_chr2-1_0776 | -
HACD7p_no_3_fwd: 3-hydroxyacyl-CoA dehydrogenase (3-oxohexadecanoyl-CoA), peroxisomal | H+ + NADH + 3-Oxohexadecanoyl-CoA → NAD+ + (S)-3-Hydroxyhexadecanoyl-CoA | peroxisome | - | PAS_chr2-1_0776 | -
ACACT8p_no_2_fwd: acetyl-CoA acyltransferase (hexadecanoyl-CoA), peroxisomal | CoA + 3-Oxooctadecanoyl-CoA → Acetyl-CoA + Palmitoyl-CoA | peroxisome | - | PAS_chr2-1_0776 | -
ACACT8p_no_3_fwd: acetyl-CoA acyltransferase (hexadecanoyl-CoA), peroxisomal | CoA + 3-Oxooctadecanoyl-CoA → Acetyl-CoA + Palmitoyl-CoA | peroxisome | - | PAS_chr1-3_0016 | -
HACD8p_no_1_fwd: 3-hydroxyacyl-CoA dehydrogenase (3-oxooctadecanoyl-CoA), peroxisomal | H+ + NADH + 3-Oxooctadecanoyl-CoA → NAD+ + (S)-3-Hydroxyoctadecanoyl-CoA | peroxisome | - | PAS_chr4_0368 | -
HACD8p_no_2_rvs: 3-hydroxyacyl-CoA dehydrogenase (3-oxooctadecanoyl-CoA), peroxisomal | NAD+ + (S)-3-Hydroxyoctadecanoyl-CoA → H+ + NADH + 3-Oxooctadecanoyl-CoA | peroxisome | - | PAS_chr4_0988 | -
HACD8p_no_2_fwd: 3-hydroxyacyl-CoA dehydrogenase (3-oxooctadecanoyl-CoA), peroxisomal | H+ + NADH + 3-Oxooctadecanoyl-CoA → NAD+ + (S)-3-Hydroxyoctadecanoyl-CoA | peroxisome | - | PAS_chr4_0988 | -
HACD8p_no_3_rvs: 3-hydroxyacyl-CoA dehydrogenase (3-oxooctadecanoyl-CoA), peroxisomal | NAD+ + (S)-3-Hydroxyoctadecanoyl-CoA → H+ + NADH + 3-Oxooctadecanoyl-CoA | peroxisome | - | PAS_chr2-1_0776 | -
HACD8p_no_3_fwd: 3-hydroxyacyl-CoA dehydrogenase (3-oxooctadecanoyl-CoA), peroxisomal | H+ + NADH + 3-Oxooctadecanoyl-CoA → NAD+ + (S)-3-Hydroxyoctadecanoyl-CoA | peroxisome | - | PAS_chr2-1_0776 | -
FACOAL181p_no_1_fwd: fatty-acid--CoA ligase (octadecenoate) | CoA + ATP + octadecenoate → Diphosphate + AMP + Octadecenoyl-CoA | peroxisome | - | PAS_chr4_0352 | -
PTE181x_no_1_fwd: peroxisomal acyl-CoA thioesterase (C18:1) | H2O + Octadecenoyl-CoA → CoA + H+ + octadecenoate | peroxisome | - | PAS_chr2-1_0545 | -
FACOAL181p_no_2_fwd: fatty-acid--CoA ligase (octadecenoate) | CoA + ATP + octadecenoate → Diphosphate + AMP + Octadecenoyl-CoA | peroxisome | - | PAS_chr2-1_0545 | -
FAO181p_even_no_1_fwd: Fatty acid oxidation | 8 Oxygen + 8 H2O + 8 CoA + 8 NAD+ + NADPH + Octadecenoyl-CoA → 8 H2O2 + 9 Acetyl-CoA + 7 H+ + 8 NADH + NADP | peroxisome | - | PAS_chr1-4_0538 | -
FAO181p_even_no_2_fwd: Fatty acid oxidation | 8 Oxygen + 8 H2O + 8 CoA + 8 NAD+ + NADPH + Octadecenoyl-CoA → 8 H2O2 + 9 Acetyl-CoA + 7 H+ + 8 NADH + NADP | peroxisome | - | PAS_chr1-4_0663 | -
FAO181p_even_no_3_fwd: Fatty acid oxidation | 8 Oxygen + 8 H2O + 8 CoA + 8 NAD+ + NADPH + Octadecenoyl-CoA → 8 H2O2 + 9 Acetyl-CoA + 7 H+ + 8 NADH + NADP | peroxisome | - | PAS_chr3_0975 | -
FAO181p_even_no_4_fwd: Fatty acid oxidation | 8 Oxygen + 8 H2O + 8 CoA + 8 NAD+ + NADPH + Octadecenoyl-CoA → 8 H2O2 + 9 Acetyl-CoA + 7 H+ + 8 NADH + NADP | peroxisome | - | PAS_chr2-2_0267 | -
FAO181p_even_no_5_fwd: Fatty acid oxidation | 8 Oxygen + 8 H2O + 8 CoA + 8 NAD+ + NADPH + Octadecenoyl-CoA → 8 H2O2 + 9 Acetyl-CoA + 7 H+ + 8 NADH + NADP | peroxisome | - | PAS_chr2-1_0776 | -
FAO181p_odd_no_1_fwd: Fatty acid oxidation | 7 Oxygen + 8 H2O + 8 CoA + 8 NAD+ + Octadecenoyl-CoA → 7 H2O2 + 9 Acetyl-CoA + 8 H+ + 8 NADH | peroxisome | - | PAS_chr1-4_0538 | -
FAO181p_odd_no_2_fwd: Fatty acid oxidation | 7 Oxygen + 8 H2O + 8 CoA + 8 NAD+ + Octadecenoyl-CoA → 7 H2O2 + 9 Acetyl-CoA + 8 H+ + 8 NADH | peroxisome | - | PAS_chr1-4_0663 | -
FAO181p_odd_no_3_fwd: Fatty acid oxidation | 7 Oxygen + 8 H2O + 8 CoA + 8 NAD+ + Octadecenoyl-CoA → 7 H2O2 + 9 Acetyl-CoA + 8 H+ + 8 NADH | peroxisome | - | PAS_chr2-2_0267 | -
FAO181p_odd_no_4_fwd: Fatty acid oxidation | 7 Oxygen + 8 H2O + 8 CoA + 8 NAD+ + Octadecenoyl-CoA → 7 H2O2 + 9 Acetyl-CoA + 8 H+ + 8 NADH | peroxisome | - | PAS_chr2-1_0776 | -
FACOAL182p_no_1_fwd: fatty-acid--CoA ligase (octadecynoate) | CoA + ATP + octadecadienoate → Diphosphate + AMP + Octadecynoyl-CoA | peroxisome | - | PAS_chr4_0352 | -
PTE182x_no_1_fwd: peroxisomal acyl-CoA thioesterase (C18:2) | H2O + Octadecynoyl-CoA → CoA + H+ + octadecadienoate | peroxisome | - | PAS_chr2-1_0545 | -
FACOAL182p_no_2_fwd: fatty-acid--CoA ligase (octadecynoate) | CoA + ATP + octadecadienoate → Diphosphate + AMP + Octadecynoyl-CoA | peroxisome | - | PAS_chr2-1_0545 | -
FAO182p_even_even_no_1_fwd: Fatty acid oxidation | 8 Oxygen + 8 H2O + 8 CoA + 8 NAD+ + Octadecynoyl-CoA + 2 NADPH → 8 H2O2 + 9 Acetyl-CoA + 6 H+ + 8 NADH + 2 NADP | peroxisome | - | PAS_chr1-4_0538 | -
FAO182p_even_even_no_2_fwd: Fatty acid oxidation | 8 Oxygen + 8 H2O + 8 CoA + 8 NAD+ + Octadecynoyl-CoA + 2 NADPH → 8 H2O2 + 9 Acetyl-CoA + 6 H+ + 8 NADH + 2 NADP | peroxisome | - | PAS_chr1-4_0663 | -
FAO182p_even_even_no_3_fwd: Fatty acid oxidation | 8 Oxygen + 8 H2O + 8 CoA + 8 NAD+ + Octadecynoyl-CoA + 2 NADPH → 8 H2O2 + 9 Acetyl-CoA + 6 H+ + 8 NADH + 2 NADP | peroxisome | - | PAS_chr3_0975 | -